Reactions with no subsystem in an organism or community that the file does not name (part 3 of 4)
Subsystem of SR_BR_Cellulose (itsamit/BovineGut), a genome-scale metabolic model of an organism or community that the file does not name. It holds 655 reactions and 398 genes.

368. methionyl aminopeptidase (rxn12640_c0br)
   ala-L-glu-L + H2O <-> L-Glutamate + L-Alanine  (c0br)
   Genes: fig|6666666.1104739.peg.683 or fig|6666666.1104739.peg.1383

369. 4-Hydroxy-L-glutamate:2-oxoglutarate aminotransferase (rxn02339_c0br), EC 2.6.1.23
   4-Hydroxy-L-glutamate + 2-Oxoglutarate <-> 4-Hydroxy-2-oxoglutarate + L-Glutamate  (c0br)
   Genes: fig|6666666.1104739.peg.1310 or fig|6666666.1104739.peg.1002 or fig|6666666.1104739.peg.744 or fig|6666666.1104739.peg.1702 or fig|6666666.1104739.peg.739 or fig|6666666.1104739.peg.1601

370. ATP:L-glutamate 1-phosphotransferase (rxn00181_c0br), EC 2.7.2.13
   ATP + L-Glutamate + H+ <-> L-Glutamyl 1-phosphate + ADP  (c0br)
   Genes: fig|6666666.1104739.peg.390

371. GramNegativeBiomass auto biomass (bio1br)
   0.120677 L-Tyrosine + 0.00309647 Zn2+ + DNA replication + 0.0160207 dGTP + 0.154519 L-Phenylalanine + 0.0841036 CTP + 0.010648 Anteisoheptadecanoylcardiolipin (B. subtilis) + 0.135407 GTP + 0.00309647 Mn2+ + 0.200831 L-Asparagine + 0.00309647 Mg + 0.0472019 L-Tryptophan + RNA transcription + 0.00309647 Cu2+ + 0.0908319 UTP + 0.00309647 TPP + 0.375389 L-Leucine + 0.00309647 Cl- + 0.0160207 dCTP + 0.00309647 NAD + 0.00309647 Pyridoxal phosphate + 0.00309647 FAD + 0.00309647 Fe2+ + Protein biosynthesis + 0.00309647 5-Methyltetrahydrofolate + 0.352233 L-Valine + 0.427934 L-Alanine + 0.00309647 Ca2+ + 0.241799 L-Isoleucine + 0.00309647 S-Adenosyl-L-methionine + 0.00309647 Siroheme + 0.00309647 fe3 + 0.010648 Diisoheptadecanoylphosphatidylglycerol + 0.0160207 TTP + 0.010648 Diisoheptadecanoylphosphatidylethanolamine + 0.00309647 Co2+ + 0.00309647 CoA + 0.00309647 Riboflavin + 0.00309647 NADP + 0.010648 Isoheptadecanoylcardiolipin (B. subtilis) + 0.00309647 ACP + 0.0792636 L-Histidine + 0.211073 L-Threonine + 0.00309647 GSH + 0.00309647 10-Formyltetrahydrofolate + 0.00309647 K+ + 0.010648 Phosphatidylglycerol dioctadecanoyl + 0.50987 Glycine + 0.0160207 dATP + 0.200831 L-Aspartate + 0.127801 L-Methionine + 0.010648 Stearoylcardiolipin (B. subtilis) + 0.00309647 Heme + 0.010648 Dianteisoheptadecanoylphosphatidylglycerol + 0.010648 Dianteisoheptadecanoylphosphatidylethanolamine + 0.00309647 Putrescine + 0.00309647 Sulfate + 0.0761465 L-Cysteine + 0.0250106 core oligosaccharide lipid A + 0.179456 L-Serine + 0.184355 L-Proline + 40.1102 ATP + 0.00309647 Calomide + 0.0250106 Bactoprenyl diphosphate + 35.5403 H2O + 0.246697 L-Arginine + 0.219088 L-Glutamate + 0.285438 L-Lysine + 0.219088 L-Glutamine + 0.00309647 Tetrahydrofolate -> Biomass + 0.00309647 Cobinamide + 0.00309647 Dimethylbenzimidazole + 40 ADP + 0.484601 PPi + 0.00309647 apo-ACP + 40 H+  (c0br)

372. methionyl aminopeptidase (rxn12644_c0br)
   ala-L-Thr-L + H2O <-> L-Threonine + L-Alanine  (c0br)
   Genes: fig|6666666.1104739.peg.683 or fig|6666666.1104739.peg.1383

373. aminopeptidase (rxn12639_c0br), EC 3.4.13.18
   Ala-Gln + H2O <-> L-Alanine + L-Glutamine  (c0br)
   Genes: fig|6666666.1104739.peg.683 or fig|6666666.1104739.peg.1383

374. aminopeptidase (rxn12633_c0br), EC 3.4.13.18
   ala-L-asp-L + H2O <-> L-Alanine + L-Aspartate  (c0br)
   Genes: fig|6666666.1104739.peg.683 or fig|6666666.1104739.peg.1383

375. aminopeptidase (rxn12642_c0br), EC 3.4.13.18
   Ala-His + H2O <-> L-Alanine + L-Histidine  (c0br)
   Genes: fig|6666666.1104739.peg.683 or fig|6666666.1104739.peg.1383

376. methionyl aminopeptidase (rxn12636_c0br)
   met-L-ala-L + H2O + H+ <-> L-Alanine + L-Methionine  (c0br)
   Genes: fig|6666666.1104739.peg.683 or fig|6666666.1104739.peg.1383

377. aminopeptidase (rxn12635_c0br), EC 3.4.13.18
   Gly-Met + H2O <-> Glycine + L-Methionine  (c0br)
   Genes: fig|6666666.1104739.peg.683 or fig|6666666.1104739.peg.1383

378. Gly-Leu aminopeptidase (rxn12845_c0br), EC 3.4.11.2
   Gly-Leu + H2O <-> Glycine + L-Leucine  (c0br)
   Genes: fig|6666666.1104739.peg.683 or fig|6666666.1104739.peg.1383

379. methionyl aminopeptidase (rxn12645_c0br)
   gly-asn-L + H2O <-> L-Asparagine + Glycine  (c0br)
   Genes: fig|6666666.1104739.peg.683 or fig|6666666.1104739.peg.1383

380. L-Histidinol:NAD+ oxidoreductase (rxn00859_c0br), EC 1.1.1.23
   H2O + 2 NAD + L-Histidinol <-> 2 NADH + 3 H+ + L-Histidine  (c0br)
   Genes: fig|6666666.1104739.peg.612

381. thiazole phosphate synthesis (rxn09310_c0br)
   ATP + L-Tyrosine + L-Cysteine + 1-deoxy-D-xylulose5-phosphate -> 4-Methyl-5--2-phosphoethyl-thiazole + 4-Hydroxy-benzylalcohol + H2O + CO2 + PPi + AMP + L-Alanine + 2 H+  (c0br)
   Genes: unknown genes and (fig|6666666.1104739.peg.539) and (fig|6666666.1104739.peg.1104)

382. rxn07056 (rxn07056_c0br), EC 3.5.1.1, 3.5.1.12, 3.5.1.19
   Amide + H2O <-> NH3 + Carboxylic acid  (c0br)
   Genes: fig|6666666.1104739.peg.368

383. FACOAL160(ISO) (rxn05250_c0br), EC 6.2.1.3
   CoA + fa6 + ATP -> AMP + fa6coa + PPi  (c0br)
   Genes: fig|6666666.1104739.peg.255 or fig|6666666.1104739.peg.196 or fig|6666666.1104739.peg.1430 or fig|6666666.1104739.peg.88 or fig|6666666.1104739.peg.260

384. citrate hydroxymutase (rxn00973_c0br), EC 4.2.1.3
   Citrate <-> Isocitrate  (c0br)
   Genes: unknown gene and (fig|6666666.1104739.peg.520) and unknown gene and (fig|6666666.1104739.peg.520) and unknown gene

385. DNA replication (rxn13783_c0br)
   -> DNA replication  (c0br)
   Genes: unknown genes and (fig|6666666.1104739.peg.1042) and unknown genes and (fig|6666666.1104739.peg.1027) and unknown gene and (fig|6666666.1104739.peg.1025) and (fig|6666666.1104739.peg.1654 or fig|6666666.1104739.peg.1465 or fig|6666666.1104739.peg.681) and (fig|6666666.1104739.peg.1136) and (fig|6666666.1104739.peg.163) and unknown genes and (fig|6666666.1104739.peg.1139) and unknown gene and (fig|6666666.1104739.peg.805) and (fig|6666666.1104739.peg.363) and unknown gene and (fig|6666666.1104739.peg.1140) and (fig|6666666.1104739.peg.1135) and unknown gene and (fig|6666666.1104739.peg.444 or fig|6666666.1104739.peg.614)

386. ATP:guanidinoethyyl-methyl-phosphate phosphotransferase (rxn03046_c0br), EC 2.7.3.7
   Guanidinoethyl methyl phosphate + ATP <-> N'-Phosphoguanidinoethyl methyl phosphate + ADP + H+  (c0br)
   Genes: fig|6666666.1104739.peg.1054

387. Lysophospholipase L1 (2-acylglycerophosphoethanolamine, n-C16:1) (periplasm) (rxn08807_c0br), EC 3.1.1.5
   1-Acyl-sn-glycero-3-phosphoethanolamine hexadec-9-enoyl + H2O <-> Glycerophosphoethanolamine + hexadecenoate + H+  (c0br)
   Genes: fig|6666666.1104739.peg.1177

388. Lysophospholipase L2 (2-acylglycerophosphoethanolamine, n-C12:0) (rxn08838_c0br), EC 3.1.1.5
   2-Acyl-sn-glycero-3-phosphoethanolamine dodecanoyl + H2O <-> H+ + Glycerophosphoethanolamine + ddca  (c0br)
   Genes: fig|6666666.1104739.peg.1177

389. Lysophospholipase L1 (2-acylglycerophosphoethanolamine, n-C18:1) (periplasm) (rxn08809_c0br), EC 3.1.1.5
   L-2-Lysophosphatidylethanolamine + H2O <-> H+ + Glycerophosphoethanolamine + octadecenoate  (c0br)
   Genes: fig|6666666.1104739.peg.1177

390. Lysophospholipase L2 (2-acylglycerophosphoethanolamine, n-C16:0) (rxn08841_c0br), EC 3.1.1.5
   2-Acyl-sn-glycero-3-phosphoethanolamine (n-C16:0) + H2O <-> Palmitate + H+ + Glycerophosphoethanolamine  (c0br)
   Genes: fig|6666666.1104739.peg.1177

391. Lysophospholipase L1 (2-acylglycerophosphotidate, n-C16:0) (periplasm) (rxn08799_c0br), EC 3.1.1.5
   1-hexadecanoyl-sn-glycerol 3-phosphate + H2O <-> 2 H+ + Glycerol-3-phosphate + Palmitate  (c0br)
   Genes: fig|6666666.1104739.peg.1177

392. isopentadecanoyl-CDPdiacylglycerol:sn-glycerol-3-phosphate 3-phosphatidyltransferase (rxn10262_c0br), EC 2.7.8.5
   Glycerol-3-phosphate + CDP-1,2-diisopentadecanoylglycerol <-> Diisopentadecanoylphosphatidylglycerophosphate + CMP  (c0br)
   Genes: fig|6666666.1104739.peg.502

393. Lysophospholipase L2 (2-acylglycerophosphotidate, n-C12:0) (rxn08817_c0br), EC 3.1.1.5
   2-dodecanoyl-sn-glycerol 3-phosphate + H2O <-> ddca + 2 H+ + Glycerol-3-phosphate  (c0br)
   Genes: fig|6666666.1104739.peg.1177

394. Lysophospholipase L1 (2-acylglycerophosphotidate, n-C12:0) (periplasm) (rxn08796_c0br), EC 3.1.1.5
   1-dodecanoyl-sn-glycerol 3-phosphate + H2O <-> H+ + Glycerol-3-phosphate + ddca  (c0br)
   Genes: fig|6666666.1104739.peg.1177

395. Lysophospholipase L2 (2-acylglycerophosphotidate, n-C18:1) (rxn08823_c0br), EC 3.1.1.5
   2-octadec-11-enoyl-sn-glycerol 3-phosphate + H2O <-> octadecenoate + 2 H+ + Glycerol-3-phosphate  (c0br)
   Genes: fig|6666666.1104739.peg.1177

396. Glycerophosphodiester phosphodiesterase (Glycerophosphoglycerol) (rxn08669_c0br), EC 3.1.4.46
   Glycerophosphoglycerol + H2O <-> Glycerol + H+ + Glycerol-3-phosphate  (c0br)
   Genes: fig|6666666.1104739.peg.1058

397. Lysophospholipase L1 (2-acylglycerophosphotidate, n-C18:1) (periplasm) (rxn08802_c0br), EC 3.1.1.5
   1-octadec-11-enoyl-sn-glycerol 3-phosphate + H2O <-> 2 H+ + Glycerol-3-phosphate + octadecenoate  (c0br)
   Genes: fig|6666666.1104739.peg.1177

398. anteisopentadecanoyl-CDPdiacylglycerol:sn-glycerol-3-phosphate 3-phosphatidyltransferase (rxn10263_c0br), EC 2.7.8.5
   CDP-1,2-dianteisopentadecanoylglycerol + Glycerol-3-phosphate <-> Dianteisopentadecanoylphosphatidylglycerophosphate + CMP  (c0br)
   Genes: fig|6666666.1104739.peg.502

399. Phosphatidylglycerol synthase (n-C16:0) (rxn09111_c0br), EC 2.7.8.5
   CDP-1,2-dihexadecanoylglycerol + Glycerol-3-phosphate <-> Phosphatidylglycerophosphate dihexadecanoyl + CMP  (c0br)
   Genes: fig|6666666.1104739.peg.502

400. Phosphatidylglycerol synthase (n-C18:1) (rxn09114_c0br), EC 2.7.8.5
   CDP-1,2-dioctadec-11-enoylglycerol + Glycerol-3-phosphate <-> Phosphatidylglycerophosphate dioctadec-11-enoyl + CMP  (c0br)
   Genes: fig|6666666.1104739.peg.502

401. Lysophospholipase L2 (2-acylglycerophosphotidate, n-C18:0) (rxn08822_c0br), EC 3.1.1.5
   2-octadecanoyl-sn-glycerol 3-phosphate + H2O <-> ocdca + 2 H+ + Glycerol-3-phosphate  (c0br)
   Genes: fig|6666666.1104739.peg.1177

402. Lysophospholipase L1 (2-acylglycerophosphotidate, n-C18:0) (periplasm) (rxn08801_c0br), EC 3.1.1.5
   1-octadecanoyl-sn-glycerol 3-phosphate + H2O <-> H+ + Glycerol-3-phosphate + ocdca  (c0br)
   Genes: fig|6666666.1104739.peg.1177

403. isohexadecanoyl-CDPdiacylglycerol:sn-glycerol-3-phosphate 3-phosphatidyltransferase (rxn10264_c0br), EC 2.7.8.5
   Glycerol-3-phosphate + CDP-1,2-diisohexadecanoylglycerol <-> Diisohexadecanoylphosphatidylglycerophosphate + CMP  (c0br)
   Genes: fig|6666666.1104739.peg.502

404. Lysophospholipase L2 (2-acylglycerophosphotidate, n-C16:1) (rxn08821_c0br), EC 3.1.1.5
   2-hexadec-9-enoyl-sn-glycerol 3-phosphate + H2O <-> 2 H+ + Glycerol-3-phosphate + hexadecenoate  (c0br)
   Genes: fig|6666666.1104739.peg.1177

405. Phosphatidylglycerol synthase (n-C18:0) (rxn09113_c0br), EC 2.7.8.5
   Glycerol-3-phosphate + CDP-1,2-dioctadecanoylglycerol <-> Phosphatidylglycerophosphate dioctadecanoyl + CMP  (c0br)
   Genes: fig|6666666.1104739.peg.502

406. Lysophospholipase L2 (2-acylglycerophosphotidate, n-C16:0) (rxn08820_c0br), EC 3.1.1.5
   2-hexadecanoyl-sn-glycerol 3-phosphate + H2O <-> 2 H+ + Glycerol-3-phosphate + Palmitate  (c0br)
   Genes: fig|6666666.1104739.peg.1177

407. Phosphatidylglycerol synthase (n-C14:1) (rxn09110_c0br), EC 2.7.8.5
   Glycerol-3-phosphate + CDP-1,2-ditetradec-7-enoylglycerol <-> Phosphatidylglycerophosphate ditetradec-7-enoyl + CMP  (c0br)
   Genes: fig|6666666.1104739.peg.502

408. Lysophospholipase L2 (2-acylglycerophosphotidate, n-C14:0) (rxn08818_c0br), EC 3.1.1.5
   2-tetradecanoyl-sn-glycerol 3-phosphate + H2O <-> 2 H+ + Glycerol-3-phosphate + Myristic acid  (c0br)
   Genes: fig|6666666.1104739.peg.1177

409. anteisoheptadecanoyl-CDPdiacylglycerol:sn-glycerol-3-phosphate 3-phosphatidyltransferase (rxn10260_c0br), EC 2.7.8.5
   Glycerol-3-phosphate + CDP-1,2-dianteisoheptadecanoylglycerol <-> Dianteisoheptadecanoylphosphatidylglycerophosphate + CMP  (c0br)
   Genes: fig|6666666.1104739.peg.502

410. anteisoheptadecanoyl-Phosphatidylglycerophosphate phosphohydrolase (rxn10266_c0br), EC 3.1.3.27
   Dianteisoheptadecanoylphosphatidylglycerophosphate + H2O -> Dianteisoheptadecanoylphosphatidylglycerol + H+ + Phosphate  (c0br)
   Genes: unknown gene

411. anteisoheptadecanoyl-cardiolipin synthase (rxn10338_c0br)
   2 Dianteisoheptadecanoylphosphatidylglycerol -> Anteisoheptadecanoylcardiolipin (B. subtilis) + Glycerol  (c0br)
   Genes: unknown gene

412. Phosphatidylglycerol synthase (n-C14:0) (rxn09109_c0br), EC 2.7.8.5
   CDP-1,2-ditetradecanoylglycerol + Glycerol-3-phosphate <-> Phosphatidylglycerophosphate ditetradecanoyl + CMP  (c0br)
   Genes: fig|6666666.1104739.peg.502

413. isoheptadecanoyl-CDPdiacylglycerol:sn-glycerol-3-phosphate 3-phosphatidyltransferase (rxn10259_c0br), EC 2.7.8.5
   CDP-1,2-diisoheptadecanoylglycerol + Glycerol-3-phosphate <-> Diisoheptadecanoylphosphatidylglycerophosphate + CMP  (c0br)
   Genes: fig|6666666.1104739.peg.502

414. isoheptadecanoyl-Phosphatidylglycerophosphate phosphohydrolase (rxn10265_c0br), EC 3.1.3.27
   H2O + Diisoheptadecanoylphosphatidylglycerophosphate -> Diisoheptadecanoylphosphatidylglycerol + Phosphate + H+  (c0br)
   Genes: unknown gene

415. isoheptadecanoyl-cardiolipin synthase (rxn10337_c0br)
   2 Diisoheptadecanoylphosphatidylglycerol -> Isoheptadecanoylcardiolipin (B. subtilis) + Glycerol  (c0br)
   Genes: unknown gene

416. Lysophospholipase L1 (2-acylglycerophosphotidate, n-C16:1) (periplasm) (rxn08800_c0br), EC 3.1.1.5
   1-hexadec-9-enoyl-sn-glycerol 3-phosphate + H2O <-> 2 H+ + Glycerol-3-phosphate + hexadecenoate  (c0br)
   Genes: fig|6666666.1104739.peg.1177

417. isotetradecanoyl-CDPdiacylglycerol:sn-glycerol-3-phosphate 3-phosphatidyltransferase (rxn10261_c0br), EC 2.7.8.5
   Glycerol-3-phosphate + CDP-1,2-diisotetradecanoylglycerol <-> Diisotetradecanoylphosphatidylglycerophosphate + CMP  (c0br)
   Genes: fig|6666666.1104739.peg.502

418. Lysophospholipase L1 (2-acylglycerophosphotidate, n-C14:0) (periplasm) (rxn08797_c0br), EC 3.1.1.5
   1-tetradecanoyl-sn-glycerol 3-phosphate + H2O <-> H+ + Glycerol-3-phosphate + Myristic acid  (c0br)
   Genes: fig|6666666.1104739.peg.1177

419. Phosphatidylglycerol synthase (n-C12:0) (rxn09108_c0br), EC 2.7.8.5
   Glycerol-3-phosphate + CDP-1,2-didodecanoylglycerol <-> Phosphatidylglycerophosphate didodecanoyl + CMP  (c0br)
   Genes: fig|6666666.1104739.peg.502

420. Phosphatidylglycerol synthase (n-C16:1) (rxn09112_c0br), EC 2.7.8.5
   Glycerol-3-phosphate + CDP-1,2-dihexadec-9-enoylglycerol <-> Phosphatidylglycerophosphate dihexadec-9-enoyl + CMP  (c0br)
   Genes: fig|6666666.1104739.peg.502

421. anteisoheptadecanoyl-glycerol-3-phosphate O-acyltransferase (rxn10206_c0br), EC 2.3.1.15
   Glycerol-3-phosphate + fa12coa -> 1-anteisoheptadecanoyl-sn-glycerol 3-phosphate + CoA  (c0br)
   Genes: unknown gene

422. anteisoheptadecanoyl-1-acylglycerol-3-phosphate O-acyltransferase (rxn10215_c0br), EC 2.3.1.51
   fa12coa + 1-anteisoheptadecanoyl-sn-glycerol 3-phosphate -> H+ + CoA + 1,2-dianteisoheptadecanoyl-sn-glycerol 3-phosphate  (c0br)
   Genes: unknown gene

423. anteisoheptadecanoyl-phosphatidate cytidylyltransferase (rxn10221_c0br), EC 2.7.7.41
   1,2-dianteisoheptadecanoyl-sn-glycerol 3-phosphate + CTP <-> CDP-1,2-dianteisoheptadecanoylglycerol + PPi + H+  (c0br)
   Genes: fig|6666666.1104739.peg.266

424. anteisoheptadecanoyl-CDPdiacylglycerol-serine O-phosphatidyltransferase (rxn10227_c0br), EC 2.7.8.8
   L-Serine + CDP-1,2-dianteisoheptadecanoylglycerol -> 2 H+ + Dianteisoheptadecanoylphosphatidylserine + CMP  (c0br)
   Genes: unknown gene

425. anteisoheptadecanoyl-phosphatidylserine decarboxylase (rxn10233_c0br), EC 4.1.1.65
   Dianteisoheptadecanoylphosphatidylserine + 2 H+ -> Dianteisoheptadecanoylphosphatidylethanolamine + CO2  (c0br)
   Genes: unknown gene

426. isoheptadecanoyl-glycerol-3-phosphate O-acyltransferase (rxn10205_c0br), EC 2.3.1.15
   Glycerol-3-phosphate + fa11coa -> 1-isoheptadecanoyl-sn-glycerol 3-phosphate + CoA  (c0br)
   Genes: unknown gene

427. isoheptadecanoyl-1-acylglycerol-3-phosphate O-acyltransferase (rxn10214_c0br), EC 2.3.1.51
   fa11coa + 1-isoheptadecanoyl-sn-glycerol 3-phosphate -> H+ + CoA + 1,2-diisoheptadecanoyl-sn-glycerol 3-phosphate  (c0br)
   Genes: unknown gene

428. isoheptadecanoyl-phosphatidate cytidylyltransferase (rxn10220_c0br), EC 2.7.7.41
   1,2-diisoheptadecanoyl-sn-glycerol 3-phosphate + CTP <-> PPi + H+ + CDP-1,2-diisoheptadecanoylglycerol  (c0br)
   Genes: fig|6666666.1104739.peg.266

429. isoheptadecanoyl-CDPdiacylglycerol-serine O-phosphatidyltransferase (rxn10226_c0br), EC 2.7.8.8
   L-Serine + CDP-1,2-diisoheptadecanoylglycerol -> Diisoheptadecanoylphosphatidylserine + CMP + 2 H+  (c0br)
   Genes: unknown gene

430. isoheptadecanoyl-phosphatidylserine decarboxylase (rxn10232_c0br), EC 4.1.1.65
   Diisoheptadecanoylphosphatidylserine + 2 H+ -> Diisoheptadecanoylphosphatidylethanolamine + CO2  (c0br)
   Genes: unknown gene

431. Lysophospholipase L2 (2-acylglycerophosphoethanolamine, n-C14:0) (rxn08839_c0br), EC 3.1.1.5
   2-Acyl-sn-glycero-3-phosphoethanolamine tetradecanoyl + H2O <-> Myristic acid + H+ + Glycerophosphoethanolamine  (c0br)
   Genes: fig|6666666.1104739.peg.1177

432. Lysophospholipase L2 (2-acylglycerophosphoethanolamine, n-C18:1) (rxn08844_c0br), EC 3.1.1.5
   2-Acyl-sn-glycero-3-phosphoethanolamine octadec-11-enoyl + H2O <-> H+ + Glycerophosphoethanolamine + octadecenoate  (c0br)
   Genes: fig|6666666.1104739.peg.1177

433. Lysophospholipase L2 (2-acylglycerophosphoethanolamine, n-C18:0) (rxn08843_c0br), EC 3.1.1.5
   2-Acyl-sn-glycero-3-phosphoethanolamine (n-C18:0) + H2O <-> H+ + Glycerophosphoethanolamine + ocdca  (c0br)
   Genes: fig|6666666.1104739.peg.1177

434. Lysophospholipase L1 (2-acylglycerophosphoethanolamine, n-C14:0) (periplasm) (rxn08804_c0br), EC 3.1.1.5
   1-Acyl-sn-glycero-3-phosphoethanolamine tetradecanoyl + H2O <-> H+ + Glycerophosphoethanolamine + Myristic acid  (c0br)
   Genes: fig|6666666.1104739.peg.1177

435. Lysophospholipase L1 (2-acylglycerophosphoethanolamine, n-C12:0) (periplasm) (rxn08803_c0br), EC 3.1.1.5
   1-Acyl-sn-glycero-3-phosphoethanolamine dodecanoyl + H2O <-> H+ + Glycerophosphoethanolamine + ddca  (c0br)
   Genes: fig|6666666.1104739.peg.1177

436. Lysophospholipase L1 (2-acylglycerophosphoethanolamine, n-C16:0) (periplasm) (rxn08806_c0br), EC 3.1.1.5
   1-Acyl-sn-glycero-3-phosphoethanolamine hexadecanoyl + H2O <-> H+ + Palmitate + Glycerophosphoethanolamine  (c0br)
   Genes: fig|6666666.1104739.peg.1177

437. Lysophospholipase L1 (2-acylglycerophosphoglycerol, n-C16:0) (periplasm) (rxn08813_c0br), EC 3.1.1.5
   1-Acyl-sn-glycero-3-phosphoglycerol hexadecanoyl + H2O <-> H+ + Palmitate + Glycerophosphoglycerol  (c0br)
   Genes: fig|6666666.1104739.peg.1177

438. Lysophospholipase L2 (2-acylglycerophosphoglycerol, n-C16:0) (rxn08848_c0br), EC 3.1.1.5
   2-Acyl-sn-glycero-3-phosphoglycerol hexadecanoyl + H2O <-> H+ + Palmitate + Glycerophosphoglycerol  (c0br)
   Genes: fig|6666666.1104739.peg.1177

439. Lysophospholipase L1 (2-acylglycerophosphoglycerol, n-C16:1) (periplasm) (rxn08814_c0br), EC 3.1.1.5
   1-Acyl-sn-glycero-3-phosphoglycerol hexadec-9-enoyl + H2O <-> H+ + Glycerophosphoglycerol + hexadecenoate  (c0br)
   Genes: fig|6666666.1104739.peg.1177

440. Lysophospholipase L2 (2-acylglycerophosphoglycerol, n-C12:0) (rxn08845_c0br), EC 3.1.1.5
   2-Acyl-sn-glycero-3-phosphoglycerol dodecanoyl + H2O <-> H+ + ddca + Glycerophosphoglycerol  (c0br)
   Genes: fig|6666666.1104739.peg.1177

441. Lysophospholipase L1 (2-acylglycerophosphoglycerol, n-C12:0) (periplasm) (rxn08810_c0br), EC 3.1.1.5
   1-Acyl-sn-glycero-3-phosphoglycerol dodecanoyl + H2O <-> H+ + ddca + Glycerophosphoglycerol  (c0br)
   Genes: fig|6666666.1104739.peg.1177

442. Lysophospholipase L1 (2-acylglycerophosphoglycerol, n-C18:0) (periplasm) (rxn08815_c0br), EC 3.1.1.5
   1-Acyl-sn-glycero-3-phosphoglycerol octadecanoyl + H2O <-> H+ + ocdca + Glycerophosphoglycerol  (c0br)
   Genes: fig|6666666.1104739.peg.1177

443. Lysophospholipase L2 (2-acylglycerophosphoglycerol, n-C18:0) (rxn08850_c0br), EC 3.1.1.5
   2-Acyl-sn-glycero-3-phosphoglycerol octadecanoyl + H2O <-> H+ + ocdca + Glycerophosphoglycerol  (c0br)
   Genes: fig|6666666.1104739.peg.1177

444. Phospholipase A2 (phosphatidylglycerol, n-C18:0) (periplasm) (rxn09163_c0br), EC 3.1.1.4
   1-Acyl-sn-glycero-3-phosphoglycerol octadecanoyl + ocdca + H+ -> Phosphatidylglycerol dioctadecanoyl + H2O  (c0br)
   Genes: unknown gene

445. stearoyl-cardiolipin synthase (rxn10336_c0br)
   2 Phosphatidylglycerol dioctadecanoyl -> Stearoylcardiolipin (B. subtilis) + Glycerol  (c0br)
   Genes: unknown gene

446. Phospholipase A1 (phosphatidylethanolamine, n-C18:0) (periplasm) (rxn09135_c0br), EC 3.1.1.32
   H+ + ocdca + 2-Acyl-sn-glycero-3-phosphoethanolamine (n-C18:0) -> phosphatidylethanolamine dioctadecanoyl + H2O  (c0br)
   Genes: unknown gene

447. Lysophospholipase L1 (2-acylglycerophosphoglycerol, n-C14:1) (periplasm) (rxn08812_c0br), EC 3.1.1.5
   1-Acyl-sn-glycero-3-phosphoglycerol tetradec-7-enoyl + H2O <-> H+ + Glycerophosphoglycerol + tetradecenoate  (c0br)
   Genes: fig|6666666.1104739.peg.1177

448. Lysophospholipase L2 (2-acylglycerophosphoglycerol, n-C14:0) (rxn08846_c0br), EC 3.1.1.5
   2-Acyl-sn-glycero-3-phosphoglycerol tetradecanoyl + H2O <-> H+ + Glycerophosphoglycerol + Myristic acid  (c0br)
   Genes: fig|6666666.1104739.peg.1177

449. Lysophospholipase L2 (2-acylglycerophosphoglycerol, n-C18:1) (rxn08851_c0br), EC 3.1.1.5
   2-Acyl-sn-glycero-3-phosphoglycerol octadec-11-enoyl + H2O <-> H+ + Glycerophosphoglycerol + octadecenoate  (c0br)
   Genes: fig|6666666.1104739.peg.1177

450. Lysophospholipase L1 (2-acylglycerophosphoglycerol, n-C14:0) (periplasm) (rxn08811_c0br), EC 3.1.1.5
   1-Acyl-sn-glycero-3-phosphoglycerol tetradecanoyl + H2O <-> H+ + Glycerophosphoglycerol + Myristic acid  (c0br)
   Genes: fig|6666666.1104739.peg.1177

451. Lysophospholipase L1 (2-acylglycerophosphoglycerol, n-C18:1) (periplasm) (rxn08816_c0br), EC 3.1.1.5
   1-Acyl-sn-glycero-3-phosphoglycerol octadec-11-enoyl + H2O <-> H+ + Glycerophosphoglycerol + octadecenoate  (c0br)
   Genes: fig|6666666.1104739.peg.1177

452. Lysophospholipase L2 (2-acylglycerophosphoglycerol, n-C16:1) (rxn08849_c0br), EC 3.1.1.5
   2-Acyl-sn-glycero-3-phosphoglycerol hexadec-9-enoyl + H2O <-> H+ + Glycerophosphoglycerol + hexadecenoate  (c0br)
   Genes: fig|6666666.1104739.peg.1177

453. fatty-acid--CoA ligase (hexadecenoate), peroxisomal (rxn09450_c0br)
   ATP + CoA + hexadecenoate -> Hexadecenoyl-CoA + PPi + AMP  (c0br)
   Genes: fig|6666666.1104739.peg.88 or fig|6666666.1104739.peg.260 or fig|6666666.1104739.peg.1430 or fig|6666666.1104739.peg.196 or fig|6666666.1104739.peg.255

454. Lysophospholipase L2 (2-acylglycerophosphoethanolamine, n-C16:1) (rxn08842_c0br), EC 3.1.1.5
   2-Acyl-sn-glycero-3-phosphoethanolamine hexadec-9-enoyl + H2O <-> H+ + Glycerophosphoethanolamine + hexadecenoate  (c0br)
   Genes: fig|6666666.1104739.peg.1177

455. Lysophospholipase L1 (2-acylglycerophosphoethanolamine, n-C14:1) (periplasm) (rxn08805_c0br), EC 3.1.1.5
   1-Acyl-sn-glycero-3-phosphoethanolamine tetradec-7-enoyl + H2O <-> H+ + Glycerophosphoethanolamine + tetradecenoate  (c0br)
   Genes: fig|6666666.1104739.peg.1177

456. fatty-acid--CoA ligase (octadecenoate) (rxn09448_c0br)
   ATP + CoA + octadecenoate -> Octadecenoyl-CoA + PPi + AMP  (c0br)
   Genes: fig|6666666.1104739.peg.255 or fig|6666666.1104739.peg.196 or fig|6666666.1104739.peg.260 or fig|6666666.1104739.peg.88 or fig|6666666.1104739.peg.1430

457. succinate dehyrdogenase (rxn10126_c0br)
   FADH2 + Ubiquinone-8 -> FAD + Ubiquinol-8 + H+  (c0br)
   Genes: (fig|6666666.1104739.peg.4) and (fig|6666666.1104739.peg.5)

458. isohexadecanoyl-phosphatidate cytidylyltransferase (rxn10225_c0br), EC 2.7.7.41
   1,2-diisohexadecanoyl-sn-glycerol 3-phosphate + CTP <-> CDP-1,2-diisohexadecanoylglycerol + PPi + H+  (c0br)
   Genes: fig|6666666.1104739.peg.266

459. Lactose galactohydrolase (rxn00816_c0br), EC 3.2.1.108, 3.2.1.23
   LACT + H2O <-> D-Glucose + Galactose  (c0br)
   Genes: fig|6666666.1104739.peg.1930 or fig|6666666.1104739.peg.1735 or fig|6666666.1104739.peg.1291 or fig|6666666.1104739.peg.1436 or fig|6666666.1104739.peg.1291 or fig|6666666.1104739.peg.1735 or fig|6666666.1104739.peg.1436 or fig|6666666.1104739.peg.1930

460. Maltodextrin glucosidase (maltopentaose) (rxn08934_c0br)
   Maltopentaose + H2O <-> Maltotetraose + D-Glucose  (c0br)
   Genes: fig|6666666.1104739.peg.1279

461. Maltodextrin glucosidase (maltohexaose) (rxn08935_c0br)
   H2O + Maltohexaose <-> D-Glucose + Maltopentaose  (c0br)
   Genes: fig|6666666.1104739.peg.1279

462. Maltodextrin glucosidase (maltotetraose) (rxn08933_c0br)
   H2O + Maltotetraose <-> D-Glucose + Amylotriose  (c0br)
   Genes: fig|6666666.1104739.peg.1279

463. D glucose aldose ketose isomerase (rxn00223_c0br), EC 5.3.1.5
   D-Glucose <-> D-Fructose  (c0br)
   Genes: fig|6666666.1104739.peg.1931

464. ATP:D-fructose 6-phosphotransferase (rxn00547_c0br), EC 2.7.1.1, 2.7.1.4
   D-Fructose + ATP <-> ADP + H+ + D-fructose-6-phosphate  (c0br)
   Genes: fig|6666666.1104739.peg.570

465. ADP:D-fructose-6-phosphate 1-phosphotransferase (rxn04043_c0br), EC 2.7.1.146
   ADP + D-fructose-6-phosphate <-> AMP + 2 H+ + D-fructose-1,6-bisphosphate  (c0br)
   Genes: fig|6666666.1104739.peg.1462

466. D glucose 6 phosphate aldose ketose isomerase (rxn00558_c0br), EC 5.3.1.9
   D-glucose-6-phosphate <-> D-fructose-6-phosphate  (c0br)
   Genes: fig|6666666.1104739.peg.1931

467. Maltodextrin glucosidase (maltoheptaose) (rxn08936_c0br)
   Maltoheptaose + H2O <-> D-Glucose + Maltohexaose  (c0br)
   Genes: fig|6666666.1104739.peg.1279

468. beta-glucosidase (methyl-alpha-D-glucoside) (rxn09978_c0br), EC 3.2.1.21
   alpha-Methyl-D-glucoside + H2O <-> Methanol + D-Glucose  (c0br)
   Genes: fig|6666666.1104739.peg.1113 or fig|6666666.1104739.peg.1313 or fig|6666666.1104739.peg.1312 or fig|6666666.1104739.peg.1251 or fig|6666666.1104739.peg.1311

469. beta-glucosidase (rxn09979_c0br), EC 3.2.1.21
   beta-Methylglucoside + H2O <-> D-Glucose + Methanol  (c0br)
   Genes: fig|6666666.1104739.peg.1113 or fig|6666666.1104739.peg.1313 or fig|6666666.1104739.peg.1311 or fig|6666666.1104739.peg.1251 or fig|6666666.1104739.peg.1312

470. Amylomaltase (maltohexaose) (rxn08129_c0br), EC 2.4.1.25
   Maltose + Maltohexaose <-> D-Glucose + Maltoheptaose  (c0br)
   Genes: fig|6666666.1104739.peg.962 or fig|6666666.1104739.peg.1756

471. Gal beta1 3GalNAc beta1 4Gal beta1 4Glc beta1 1Cer galactohydrolase (rxn03462_c0br), EC 3.2.1.23
   GA1 + H2O <-> Galactose + GA2  (c0br)
   Genes: fig|6666666.1104739.peg.1436 or fig|6666666.1104739.peg.1291 or fig|6666666.1104739.peg.1735 or fig|6666666.1104739.peg.1930

472. rxn06752 (rxn06752_c0br), EC 3.2.1.18
   GM2 + H2O <-> GA2 + Neu5Ac  (c0br)
   Genes: fig|6666666.1104739.peg.1311 or fig|6666666.1104739.peg.1251 or fig|6666666.1104739.peg.1312 or fig|6666666.1104739.peg.1113 or fig|6666666.1104739.peg.1313

473. rxn06394 (rxn06394_c0br), EC 3.2.1.18
   Neu5Ac + LacCer <-> GM3 + H2O  (c0br)
   Genes: fig|6666666.1104739.peg.1312 or fig|6666666.1104739.peg.1311 or fig|6666666.1104739.peg.1251 or fig|6666666.1104739.peg.1113 or fig|6666666.1104739.peg.1313

474. rxn03467 (rxn03467_c0br), EC 3.2.1.18
   GT1b + H2O <-> GD1b + Neu5Ac  (c0br)
   Genes: fig|6666666.1104739.peg.1251 or fig|6666666.1104739.peg.1311 or fig|6666666.1104739.peg.1312 or fig|6666666.1104739.peg.1313 or fig|6666666.1104739.peg.1113

475. rxn06760 (rxn06760_c0br), EC 3.2.1.18
   GM1 + Neu5Ac <-> GD1a + H2O  (c0br)
   Genes: fig|6666666.1104739.peg.1312 or fig|6666666.1104739.peg.1251 or fig|6666666.1104739.peg.1311 or fig|6666666.1104739.peg.1113 or fig|6666666.1104739.peg.1313

476. Acylneuraminyl hydrolase (rxn03465_c0br), EC 3.2.1.18
   Neu5Ac + GT1b <-> GQ1 + H2O  (c0br)
   Genes: fig|6666666.1104739.peg.1312 or fig|6666666.1104739.peg.1311 or fig|6666666.1104739.peg.1251 or fig|6666666.1104739.peg.1313 or fig|6666666.1104739.peg.1113

477. ATP:nucleoside-phosphate phosphotransferase (rxn05814_c0br), EC 2.7.4.4
   Nucleoside phosphate + ATP <-> NDP + ADP  (c0br)
   Genes: fig|6666666.1104739.peg.797

478. L-Serine hydro-lyase (adding homocysteine) (rxn00953_c0br), EC 4.2.1.22
   L-Serine + Homocysteine <-> Cystathionine + H2O  (c0br)
   Genes: fig|6666666.1104739.peg.718 or fig|6666666.1104739.peg.718

479. 2,6-dioxo-6-phenylhexanoate:NADP+ delta2-oxidoreductase (rxn02479_c0br), EC 1.3.1.40
   2,6-Dioxo-6-phenylhexanoate + NADP <-> 2,6-Dioxo-6-phenylhexa-3-enoate + NADPH + H+  (c0br)
   Genes: fig|6666666.1104739.peg.535

480. CDP-diacylglycerol synthetase (n-C14:1) (rxn08308_c0br), EC 2.7.7.41
   1,2-ditetradec-7-enoyl-sn-glycerol 3-phosphate + CTP <-> CDP-1,2-ditetradec-7-enoylglycerol + PPi + H+  (c0br)
   Genes: fig|6666666.1104739.peg.266

481. rxn02687 (rxn02687_c0br), EC 1.1.1.379, 1.2.1.-
   (R)-Mandelate + NAD <-> Benzoylformate + NADH + H+  (c0br)
   Genes: fig|6666666.1104739.peg.1038

482. reduced riboflavin NAD plus oxidoreductase (rxn08521_c0br), EC 1.5.1.30, 1.5.1.41
   Riboflavin + NADH + 2 H+ <-> Reduced riboflavin + NAD  (c0br)
   Genes: fig|6666666.1104739.peg.141

483. 8-methyl-3-oxo-nonanoyl-ACP:NADP+ oxidoreductase (rxn05418_c0br), EC 1.1.1.0
   8-methyl-3-oxo-nonanoyl-ACP + NADPH + H+ <-> 8-methyl-3-hydroxy-nonanoyl-ACP + NADP  (c0br)
   Genes: fig|6666666.1104739.peg.1248

484. NAD kinase (dTTP) (rxn10060_c0br), EC 2.7.1.23
   TTP + NAD <-> dTDP + NADP + H+  (c0br)
   Genes: fig|6666666.1104739.peg.328

485. methionyl aminopeptidase (rxn12638_c0br)
   gly-pro-L + H2O -> Glycine + L-Proline  (c0br)
   Genes: fig|6666666.1104739.peg.683 or fig|6666666.1104739.peg.1383

486. FACOAL150(anteiso) (rxn05248_c0br), EC 6.2.1.3
   fa4 + ATP + CoA -> fa4coa + PPi + AMP  (c0br)
   Genes: fig|6666666.1104739.peg.196 or fig|6666666.1104739.peg.255 or fig|6666666.1104739.peg.88 or fig|6666666.1104739.peg.260 or fig|6666666.1104739.peg.1430

487. 3-Hydroxyoctodecanoyl-ACP:NADP+ oxidoreductase (rxn05461_c0br), EC 1.1.1.0
   3-Oxooctodecanoyl-ACP + NADPH + H+ <-> 3-Hydroxyoctodecanoyl-ACP + NADP  (c0br)
   Genes: fig|6666666.1104739.peg.1248

488. isotetradecanoyl-phosphatidate cytidylyltransferase (rxn10222_c0br), EC 2.7.7.41
   1,2-diisotetradecanoyl-sn-glycerol 3-phosphate + CTP <-> CDP-1,2-diisotetradecanoylglycerol + PPi + H+  (c0br)
   Genes: fig|6666666.1104739.peg.266

489. lactate oxidation (rxn08792_c0br), EC 1.1.2.3
   L-Lactate + Ubiquinone-8 -> Pyruvate + Ubiquinol-8  (c0br)
   Genes: fig|6666666.1104739.peg.590

490. 2-Acetolactate pyruvate-lyase (carboxylating) (rxn02185_c0br), EC 2.2.1.6
   ALCTT + TPP <-> Pyruvate + 2-Hydroxyethyl-ThPP  (c0br)
   Genes: (fig|6666666.1104739.peg.1573) and (fig|6666666.1104739.peg.1572)

491. 3 deoxy D manno octulosonate D arabinose lyase pyruvate forming (rxn01151_c0br), EC 4.1.2.23
   D-Arabinose + Pyruvate -> KDO  (c0br)
   Genes: unknown gene

492. menaquinone biosynthesis protein related (rxn04675_c0br), EC 2.5.1.64, 4.1.1.71, 4.1.3.-
   SHCHC + Pyruvate + CO2 -> 2-Oxoglutarate + Isochorismate + H+  (c0br)
   Genes: unknown gene

493. N-Methyl-2-oxoglutaramate methylamidohydrolase (rxn01161_c0br), EC 3.5.1.36
   N-Methyl-2-oxoglutaramate + H2O <-> Methanamine + 2-Oxoglutarate  (c0br)
   Genes: fig|6666666.1104739.peg.1374

494. 2-oxoglutarate synthase (rev) (rxn05939_c0br), EC 1.2.7.3
   CO2 + H+ + Succinyl-CoA + Reducedferredoxin <-> CoA + 2-Oxoglutarate + Oxidizedferredoxin  (c0br)

495. Ferredoxin:NADP+ oxidoreductase (rxn05937_c0br), EC 1.18.1.2
   NADP + H+ + Reducedferredoxin <-> NADPH + Oxidizedferredoxin  (c0br)
   Genes: fig|6666666.1104739.peg.1814

496. pyruvate ferredoxin oxidoreductase (rxn05938_c0br), EC 1.2.7.1
   CO2 + Acetyl-CoA + H+ + Reducedferredoxin <-> CoA + Pyruvate + Oxidizedferredoxin  (c0br)

497. N-Methylhexanamide amidohydrolase (rxn02584_c0br), EC 3.5.1.39
   N-Methylhexanamide + H2O <-> Hexanoate + Methanamine  (c0br)
   Genes: fig|6666666.1104739.peg.501

498. (S)-2-Aceto-2-hydroxybutanoate pyruvate-lyase (carboxylating) (rxn03194_c0br), EC 2.2.1.6
   2-Oxobutyrate + 2-Hydroxyethyl-ThPP <-> 2-Aceto-2-hydroxybutanoate + TPP  (c0br)
   Genes: (fig|6666666.1104739.peg.1572) and (fig|6666666.1104739.peg.1573)

499. Biuret amidohydrolase (rxn03848_c0br), EC 3.5.1.84
   Biuret + H2O + H+ <-> Urea + CO2 + NH3  (c0br)
   Genes: fig|6666666.1104739.peg.1385 or fig|6666666.1104739.peg.859 or fig|6666666.1104739.peg.261

500. 4-methyl-3-oxo-pentanoyl-ACP:NADP+ oxidoreductase (rxn05410_c0br), EC 1.1.1.0
   4-methyl-3-oxo-pentanoyl-ACP + NADPH + H+ <-> 4-methyl-3-hydroxy-pentanoyl-ACP + NADP  (c0br)
   Genes: fig|6666666.1104739.peg.1248

501. 10-methyl-3-oxo-undecanoyl-ACP:NADP+ oxidoreductase (rxn05422_c0br), EC 1.1.1.0
   10-methyl-3-oxo-undecanoyl-ACP + NADPH + H+ <-> 10-methyl-3-hydroxy-undecanoyl-ACP + NADP  (c0br)
   Genes: fig|6666666.1104739.peg.1248

502. Undecaprenyl-diphospho-N-acetylmuramoyl-(N-acetylglucosamine)- (rxn03406_c0br), EC 6.3.1.2
   Undecaprenyl-diphospho-N-acetylmuramoyl-(N-acetylglucosamine)-L-alanyl-D-glutamyl-L-lysyl-D-alanyl-D-alanine + ATP + NH3 -> Undecaprenyl-diphospho-N-acetylmuramoyl-(N-acetylglucosamine)-L-alanyl-D-glutaminyl-L-lysyl-D-alanyl-D-alanine + ADP + Phosphate + H+  (c0br)
   Genes: fig|6666666.1104739.peg.606 or fig|6666666.1104739.peg.1521

503. myo Inositol 1 phosphate synthase (rxn00609_c0br)
   Inositol 1-phosphate <-> D-glucose-6-phosphate  (c0br)
   Genes: fig|6666666.1104739.peg.1031

504. guanylate kinase (GMP:dATP) (rxn09562_c0br)
   dATP + GMP + H+ <-> dADP + GDP  (c0br)
   Genes: fig|6666666.1104739.peg.797

505. rxn03282 (rxn03282_c0br), EC 1.1.1.1
   5beta-Cholestane-3alpha,7alpha,26-triol + NAD <-> 3alpha,7alpha-Dihydroxy-5beta-cholestan-26-al + NADH + H+  (c0br)
   Genes: fig|6666666.1104739.peg.953

506. Isomaltose 6-alpha-D-glucanohydrolase (rxn01259_c0br), EC 3.2.1.10
   Brachiose + H2O -> 2 D-Glucose  (c0br)
   Genes: fig|6666666.1104739.peg.1279

507. RNA transcription (rxn13784_c0br)
   -> RNA transcription  (c0br)
   Genes: unknown gene and (fig|6666666.1104739.peg.482) and (fig|6666666.1104739.peg.1133) and unknown gene and (fig|6666666.1104739.peg.919) and unknown genes and (fig|6666666.1104739.peg.1571) and (fig|6666666.1104739.peg.1353) and unknown gene and (fig|6666666.1104739.peg.1352) and unknown gene and (fig|6666666.1104739.peg.925)

508. CDP-diacylglycerol synthetase (n-C18:0) (rxn08311_c0br), EC 2.7.7.41
   1,2-dioctadecanoyl-sn-glycerol 3-phosphate + CTP <-> CDP-1,2-dioctadecanoylglycerol + PPi + H+  (c0br)
   Genes: fig|6666666.1104739.peg.266

509. Lysophospholipase L1 (2-acylglycerophosphotidate, n-C14:1) (periplasm) (rxn08798_c0br), EC 3.1.1.5
   1-tetradec-7-enoyl-sn-glycerol 3-phosphate + H2O -> tetradecenoate + 2 H+ + Glycerol-3-phosphate  (c0br)
   Genes: fig|6666666.1104739.peg.1177

510. CDP-diacylglycerol synthetase (n-C12:0) (rxn08306_c0br), EC 2.7.7.41
   1,2-didodecanoyl-sn-glycerol 3-phosphate + CTP <-> CDP-1,2-didodecanoylglycerol + PPi + H+  (c0br)
   Genes: fig|6666666.1104739.peg.266